Pathway: Microbial metabolism in diverse environments - Microbacterium phoenicis
KEGG pathway mphb01120
Organism: Microbacterium phoenicis (Prokaryotes > Bacteria > Actinomycetota > Microbacterium)
Derived from the reference map by orthology, which does not show that the pathway is active here.
Only part of this genome's gene assignments is listed here.
Class: Pathway map

## Pentose phosphate pathway, oxidative phase, glucose-6P => ribulose-5P (module M00006, partly present)
(1) beta-D-Glucose 6-phosphate <=> D-Glucono-1,5-lactone 6-phosphate. Reaction R02736 or R10907.
(2) D-Glucono-1,5-lactone 6-phosphate <=> 6-Phospho-D-gluconate. Reaction R02035.
(3) 6-Phospho-D-gluconate <=> D-Ribulose 5-phosphate. 6-Phospho-D-gluconate + NADP+ <=> D-Ribulose 5-phosphate + CO2 + NADPH + H+ (R01528, EC 1.1.1.44). Catalysed by 6-phosphogluconate dehydrogenase: gndA (ABCU91_11215). Alternatively: 6-Phospho-D-gluconate + NAD+ <=> D-Ribulose 5-phosphate + CO2 + NADH + H+ (R10221, EC 1.1.1.343). Catalysed by 6-phosphogluconate dehydrogenase: gndA.

## Further reactions
  Succinate <=> Succinyl-CoA. ATP + Succinate + CoA <=> ADP + Orthophosphate + Succinyl-CoA (R00405, EC 6.2.1.5). Catalysed by succinyl-CoA synthetase alpha subunit: sucD (ABCU91_14555); succinyl-CoA synthetase beta subunit: sucC (ABCU91_14560).
  Acetate <=> Acetyl-CoA. ATP + Acetate + CoA <=> AMP + Diphosphate + Acetyl-CoA (R00235, EC 6.2.1.1). Catalysed by acetyl-CoA synthetase: acs (ABCU91_06470), acs (ABCU91_09395).
  Pyruvate <=> Phosphoenolpyruvate. ATP + Pyruvate <=> ADP + Phosphoenolpyruvate (R00200, EC 2.7.1.40). Catalysed by pyruvate kinase: pyk (ABCU91_09500).
  Pyruvate <=> Acetyl-CoA. Pyruvate + CoA + NAD+ <=> Acetyl-CoA + CO2 + NADH + H+ (R00209, EC 1.2.1.104). Catalysed by dihydrolipoyl dehydrogenase: lpdA (ABCU91_07750), lpdA (ABCU91_08960).
  2-Oxoglutarate <=> Succinyl-CoA. 2-Oxoglutarate + CoA + NAD+ <=> Succinyl-CoA + CO2 + NADH + H+ (R08549, EC 1.2.1.105). Catalysed by dihydrolipoyl dehydrogenase: lpdA.
  L-Glutamate <=> L-Glutamyl-tRNA(Glu). tRNA(Glu) + L-Glutamate + ATP <=> L-Glutamyl-tRNA(Glu) + Diphosphate + AMP (R05578, EC 6.1.1.17). Catalysed by glutamyl-tRNA synthetase: gltX (ABCU91_10220).
  D-Glucose 1-phosphate <=> alpha-D-Glucose 6-phosphate (R00959, EC 5.4.2.2). Catalysed by phosphoglucomutase: pgm (ABCU91_04810).
  LL-2,6-Diaminoheptanedioate <=> meso-2,6-Diaminoheptanedioate (R02735, EC 5.1.1.7). Catalysed by diaminopimelate epimerase: dapF (ABCU91_07355).
  2,3,4,5-Tetrahydrodipicolinate <=> (2S,4S)-4-Hydroxy-2,3,4,5-tetrahydrodipicolinate. 2,3,4,5-Tetrahydrodipicolinate + NAD+ + H2O <=> (2S,4S)-4-Hydroxy-2,3,4,5-tetrahydrodipicolinate + NADH + H+ (R04198, EC 1.17.1.8). Catalysed by 4-hydroxy-tetrahydrodipicolinate reductase: dapB (ABCU91_07225).
  2,3,4,5-Tetrahydrodipicolinate <=> (2S,4S)-4-Hydroxy-2,3,4,5-tetrahydrodipicolinate. 2,3,4,5-Tetrahydrodipicolinate + NADP+ + H2O <=> (2S,4S)-4-Hydroxy-2,3,4,5-tetrahydrodipicolinate + NADPH + H+ (R04199, EC 1.17.1.8). Catalysed by 4-hydroxy-tetrahydrodipicolinate reductase: dapB.
  2,3,4,5-Tetrahydrodipicolinate <=> N-Succinyl-2-L-amino-6-oxoheptanedioate. Succinyl-CoA + 2,3,4,5-Tetrahydrodipicolinate + H2O <=> CoA + N-Succinyl-2-L-amino-6-oxoheptanedioate (R04365, EC 2.3.1.117). Catalysed by 2,3,4,5-tetrahydropyridine-2,6-dicarboxylate N-succinyltransferase: dapD (ABCU91_10770).

## Other genes on the map
  prpB (ABCU91_00840): methylisocitrate lyase [K03417; EC 4.1.3.30]
